superpathway of chorismate metabolism in an organism or community that the file does not name
Subsystem of unknown_taxon_SEED_model (freiburgermsu/CommScores), a genome-scale metabolic model of an organism or community that the file does not name. It holds 7 reactions and 6 genes.
The model file names no subsystems; reactions are grouped by the subsystem or pathway that their identifiers have in BiGG, VMH, KEGG or MetaCyc, so a group may be only a fragment of its pathway.

1. 5 demethylubiquinone 8 methyltransferase, EC 2.1.1.64
   S-Adenosyl-L-methionine + 2-Octaprenyl-3-methyl-5-hydroxy-6-methoxy-1,4-benzoquinol ⇌ S-Adenosyl-homocysteine + H+ + Ubiquinol-8  (cytosol)
   Genes: PAg2_S8_assembly.RAST.CDS.3091

2. 2-Octaprenyl-6-methoxy-benzoquinol methylase, EC 2.1.1.201
   S-Adenosyl-L-methionine + 2-Octaprenyl-6-methoxy-1,4-benzoquinol ⇌ S-Adenosyl-homocysteine + H+ + 2-Octaprenyl3-methyl-6-methoxy- 1,4-benzoquinol  (cytosol)
   Genes: PAg2_S8_assembly.RAST.CDS.3031

3. S-adenosylmethione:2-demthylmenaquinole methyltransferase (menaquinone 8), EC 2.1.1.163
   S-Adenosyl-L-methionine + 2-Demethylmenaquinol 8 ⇌ S-Adenosyl-homocysteine + H+ + Menaquinol 8  (cytosol)
   Genes: PAg2_S8_assembly.RAST.CDS.3031

4. GTP 7,8-8,9-dihydrolase, EC 3.5.4.16
   H2O + GTP → Formate + H+ + 7,8-Dihydroneopterin 3'-triphosphate  (cytosol)
   Genes: PAg2_S8_assembly.RAST.CDS.1461

5. rxn00418, EC 2.7.7.-
   ATP + L-Serine → PPi + (L-Seryl)adenylate  (cytosol)
   Genes: PAg2_S8_assembly.RAST.CDS.2118 or PAg2_S8_assembly.RAST.CDS.2118_mRNA

6. ATP:2,3-dihydroxybenzoate adenylyltransferase, EC 2.7.7.58
   ATP + 2,3-Dihydroxybenzoate → PPi + (2,3-Dihydroxybenzoyl)adenylate  (cytosol)
   Genes: PAg2_S8_assembly.RAST.CDS.2111

7. 1,4-dihydroxy-2-naphthoate octaprenyltransferase, EC 2.5.1.74
   1-4-Dihydroxy-2-naphthoate + Farnesylfarnesylgeraniol → CO2 + PPi + 2-Demethylmenaquinol 8  (cytosol)
   Genes: unknown gene